Metabolic pathways - Corynebacterium jeikeium (part 5 of 5)
KEGG pathway cjk01100
Organism: Corynebacterium jeikeium (Prokaryotes > Bacteria > Actinomycetota > Corynebacterium)
The steps and any description are KEGG's general ones. This genome's genes are matched to them by orthology.

Further reactions:
UMP <=> Uracil. UMP + Diphosphate <=> Uracil + 5-Phospho-alpha-D-ribose 1-diphosphate (R00966, EC 2.4.2.9). Catalysed by uracil phosphoribosyltransferase: upp (jk1676); pyrimidine operon attenuation protein / uracil phosphoribosyltransferase: pyrR (jk1026).
Thiamin diphosphate <=> Thiamin monophosphate. Thiamin diphosphate + H2O <=> Thiamin monophosphate + Orthophosphate (R00615, EC 3.6.1.-). Catalysed by ribosome biogenesis GTPase / thiamine phosphate phosphatase: jk1626.
Thiamin diphosphate <=> Thiamin triphosphate. Thiamin diphosphate + ADP <=> Thiamin triphosphate + AMP (R11319, EC 2.7.4.3). Catalysed by adenylate kinase: adk.
1-Phosphatidyl-D-myo-inositol <=> Inositol 1-phosphate. 1-Phosphatidyl-D-myo-inositol + H2O <=> Inositol 1-phosphate + 1,2-Diacyl-sn-glycerol (R03332, EC 3.1.4.3). Catalysed by phospholipase C: acpA (jk0010).
Inositol 1-phosphate <=> myo-Inositol. Inositol 1-phosphate + H2O <=> myo-Inositol + Orthophosphate (R01185, EC 3.1.3.25). Catalysed by myo-inositol-1(or 4)-monophosphatase: impA, suhB.
1-Phosphatidyl-D-myo-inositol <=> Phosphatidyl-myo-inositol monomannoside. GDP-D-mannose + 1-Phosphatidyl-D-myo-inositol <=> GDP + Phosphatidyl-myo-inositol monomannoside (R12038, EC 2.4.1.345). Catalysed by phosphatidyl-myo-inositol alpha-mannosyltransferase: pimA (jk1062).
Phosphatidyl-myo-inositol monomannoside <=> Triacylated phosphatidyl-myo-inositol monomannoside. Acyl-CoA + Phosphatidyl-myo-inositol monomannoside <=> CoA + Triacylated phosphatidyl-myo-inositol monomannoside (R12039, EC 2.3.1.265). Catalysed by phosphatidylinositol dimannoside acyltransferase: jk1063.
Triacylated phosphatidyl-myo-inositol monomannoside <=> Triacylated phosphatidyl-myo-inositol dimannoside. GDP-D-mannose + Triacylated phosphatidyl-myo-inositol monomannoside <=> GDP + Triacylated phosphatidyl-myo-inositol dimannoside (R12041, EC 2.4.1.346). Catalysed by phosphatidyl-myo-inositol dimannoside synthase: jk0727.
Phosphatidyl-myo-inositol monomannoside <=> Phosphatidyl-myo-inositol dimannoside. GDP-D-mannose + Phosphatidyl-myo-inositol monomannoside <=> GDP + Phosphatidyl-myo-inositol dimannoside (R12040, EC 2.4.1.346). Catalysed by phosphatidyl-myo-inositol dimannoside synthase: jk0727.
Phosphatidyl-myo-inositol dimannoside <=> Triacylated phosphatidyl-myo-inositol dimannoside. Acyl-CoA + Phosphatidyl-myo-inositol dimannoside <=> CoA + Triacylated phosphatidyl-myo-inositol dimannoside (R12042, EC 2.3.1.265). Catalysed by phosphatidylinositol dimannoside acyltransferase: jk1063.
2-Polyprenyl-6-methoxy-1,4-benzoquinone <=> 2-Polyprenyl-3-methyl-6-methoxy-1,4-benzoquinone. 2-Polyprenyl-6-methoxy-1,4-benzoquinone + S-Adenosyl-L-methionine <=> 2-Polyprenyl-3-methyl-6-methoxy-1,4-benzoquinone + S-Adenosyl-L-homocysteine (R08774). Catalysed by demethylmenaquinone methyltransferase / 2-methoxy-6-polyprenyl-1,4-benzoquinol methylase: ubiE.
meso-2,6-Diaminoheptanedioate <=> UDP-N-acetylmuramoyl-L-alanyl-gamma-D-glutamyl-meso-2,6-diaminopimelate. ATP + UDP-N-acetylmuramoyl-L-alanyl-D-glutamate + meso-2,6-Diaminoheptanedioate <=> ADP + Orthophosphate + UDP-N-acetylmuramoyl-L-alanyl-gamma-D-glutamyl-meso-2,6-diaminopimelate (R02788, EC 6.3.2.13). Catalysed by UDP-N-acetylmuramoyl-L-alanyl-D-glutamate--2,6-diaminopimelate ligase: murE (jk0745).
UDP-N-acetylmuramoyl-L-alanyl-gamma-D-glutamyl-meso-2,6-diaminopimelate <=> UDP-N-acetylmuramoyl-L-alanyl-D-glutamyl-6-carboxy-L-lysyl-D-alanyl-D-alanine. ATP + UDP-N-acetylmuramoyl-L-alanyl-gamma-D-glutamyl-meso-2,6-diaminopimelate + D-Alanyl-D-alanine <=> ADP + Orthophosphate + UDP-N-acetylmuramoyl-L-alanyl-D-glutamyl-6-carboxy-L-lysyl-D-alanyl-D-alanine (R04617, EC 6.3.2.10). Catalysed by UDP-N-acetylmuramoyl-tripeptide--D-alanyl-D-alanine ligase: murF (jk0746).
UDP-N-acetylmuramoyl-L-alanyl-D-glutamyl-6-carboxy-L-lysyl-D-alanyl-D-alanine <=> Undecaprenyl-diphospho-N-acetylmuramoyl-L-alanyl-D-glutamyl-meso-2,6-diaminopimeloyl-D-alanyl-D-alanine. UDP-N-acetylmuramoyl-L-alanyl-D-glutamyl-6-carboxy-L-lysyl-D-alanyl-D-alanine + di-trans,poly-cis-Undecaprenyl phosphate <=> UMP + Undecaprenyl-diphospho-N-acetylmuramoyl-L-alanyl-D-glutamyl-meso-2,6-diaminopimeloyl-D-alanyl-D-alanine (R05630, EC 2.7.8.13). Catalysed by phospho-N-acetylmuramoyl-pentapeptide-transferase: murX (jk0747).
Undecaprenyl-diphospho-N-acetylmuramoyl-L-alanyl-D-glutamyl-meso-2,6-diaminopimeloyl-D-alanyl-D-alanine <=> Undecaprenyl-diphospho-N-acetylmuramoyl-(N-acetylglucosamine)-L-alanyl-D-glutamyl-meso-2,6-diaminopimeloyl-D-alanyl-D-alanine. Undecaprenyl-diphospho-N-acetylmuramoyl-L-alanyl-D-glutamyl-meso-2,6-diaminopimeloyl-D-alanyl-D-alanine + UDP-N-acetyl-alpha-D-glucosamine <=> Undecaprenyl-diphospho-N-acetylmuramoyl-(N-acetylglucosamine)-L-alanyl-D-glutamyl-meso-2,6-diaminopimeloyl-D-alanyl-D-alanine + UDP (R05032, EC 2.4.1.227). Catalysed by UDP-N-acetylglucosamine--N-acetylmuramyl-(pentapeptide) pyrophosphoryl-undecaprenol N-acetylglucosamine transferase: murG (jk0750).
Sucrose <=> D-Glucose + D-Fructose. Sucrose + H2O <=> D-Fructose + D-Glucose (R00801, EC 3.2.1.26). Catalysed by beta-fructofuranosidase: jk1385.
alpha,alpha-Trehalose <=> D-Glucose. alpha,alpha-Trehalose + Orthophosphate <=> D-Glucose + beta-D-Glucose 1-phosphate (R02727, EC 2.4.1.64). Catalysed by alpha,alpha-trehalose phosphorylase: jk1930.
UDP-glucose <=> alpha,alpha'-Trehalose 6-phosphate. UDP-glucose + alpha-D-Glucose 6-phosphate <=> UDP + alpha,alpha'-Trehalose 6-phosphate (R02737, EC 2.4.1.15). Catalysed by trehalose 6-phosphate synthase: otsA (jk0332).
alpha,alpha'-Trehalose 6-phosphate <=> alpha,alpha-Trehalose. alpha,alpha'-Trehalose 6-phosphate + H2O <=> alpha,alpha-Trehalose + Orthophosphate (R02778, EC 3.1.3.12). Catalysed by trehalose 6-phosphate phosphatase: otsB (jk0330).
Cellobiose <=> D-Glucose. Cellobiose + H2O <=> 2 D-Glucose (R00306, EC 3.2.1.21). Catalysed by beta-glucosidase: jk0930.
Cellodextrin <=> Cellobiose. Cellodextrin + (n-2) H2O <=> (n-2) D-Glucose + Cellobiose (R02887, EC 3.2.1.21). Catalysed by beta-glucosidase: jk0930.
beta-D-Glucoside <=> D-Glucose. beta-D-Glucoside + H2O <=> D-Glucose + ROH (R03527, EC 3.2.1.21). Catalysed by beta-glucosidase: jk0930.
O-Succinyl-L-homoserine <=> 2-Oxobutanoate. O-Succinyl-L-homoserine + H2O <=> 2-Oxobutanoate + Succinate + Ammonia (R00999, EC 2.5.1.48). Catalysed by cystathionine gamma-synthase: metB.
O-Succinyl-L-homoserine <=> L-Homocysteine. O-Succinyl-L-homoserine + Hydrogen sulfide <=> L-Homocysteine + Succinate (R01288, EC 2.5.1.48). Catalysed by cystathionine gamma-synthase: metB.
(Indol-3-yl)acetamide <=> Indole-3-acetate. (Indol-3-yl)acetamide + H2O <=> Indole-3-acetate + Ammonia (R03096, EC 3.5.1.4). Catalysed by amidase: jk0118, jk0917.
3-Hydroxyanthranilate <=> Cinnavalininate. 2 3-Hydroxyanthranilate + 4 Oxygen <=> Cinnavalininate + 2 Superoxide + 2 Hydrogen peroxide + 2 H+ (R02670, EC 1.11.1.6). Catalysed by catalase: katA (jk1994).
Nicotinate D-ribonucleotide <=> Nicotinate. Nicotinate D-ribonucleotide + Diphosphate + ADP + Orthophosphate <=> Nicotinate + 5-Phospho-alpha-D-ribose 1-diphosphate + ATP + H2O + H+ (R01724, EC 6.3.4.21). Catalysed by nicotinate phosphoribosyltransferase: jk0492.
Nicotinate <=> Nicotinamide. Nicotinamide + H2O <=> Nicotinate + Ammonia (R01268, EC 3.5.1.19). Catalysed by nicotinamidase/pyrazinamidase: pncA (jk1464).
Nicotinate D-ribonucleotide <=> Nicotinate D-ribonucleoside. Nicotinate D-ribonucleotide + H2O <=> Nicotinate D-ribonucleoside + Orthophosphate (R03346, EC 3.1.3.5). Catalysed by 5'-nucleotidase: jk1044.
Nicotinate D-ribonucleoside <=> Nicotinate. Nicotinate D-ribonucleoside + Orthophosphate <=> Nicotinate + alpha-D-Ribose 1-phosphate + H+ (R02295, EC 2.4.2.1). Catalysed by purine-nucleoside phosphorylase: deoD.
NAD+ <=> NADP+. ATP + NAD+ <=> ADP + NADP+ (R00104, EC 2.7.1.23). Catalysed by NAD+ kinase: ppnK (jk0865).
NAD+ <=> Nicotinamide. NAD+ + Histone N6-acetyl-L-lysine + H2O <=> Nicotinamide + Histone-L-lysine + O-Acetyl-ADP-ribose + H+ (R10633, EC 2.3.1.286). Catalysed by NAD-dependent protein deacetylase/lipoamidase: jk0065.
NAD+ <=> Nicotinamide. NAD+ + Protein N6-acetyl-L-lysine + H2O <=> Nicotinamide + Protein lysine + O-Acetyl-ADP-ribose + H+ (R10634, EC 2.3.1.286). Catalysed by NAD-dependent protein deacetylase/lipoamidase: jk0065.
dGDP <=> dGTP. dGTP + Pyruvate <=> dGDP + Phosphoenolpyruvate (R01858, EC 2.7.1.40). Catalysed by pyruvate kinase: jk0772, pyk.
dGDP <=> dGMP. ATP + dGMP <=> ADP + dGDP (R02090, EC 2.7.4.8). Catalysed by guanylate kinase: gmk.
L-Alanine <=> D-Alanine (R00401, EC 5.1.1.1). Catalysed by alanine racemase: alr (jk1734).
4-Guanidinobutanamide <=> 4-Guanidinobutanoate. 4-Guanidinobutanamide + H2O <=> 4-Guanidinobutanoate + Ammonia (R03180, EC 3.5.1.4). Catalysed by amidase: jk0118, jk0917.
Indole <=> L-Tryptophan. L-Serine + Indole <=> L-Tryptophan + H2O (R00674, EC 4.2.1.20). Catalysed by tryptophan synthase alpha chain: trpA; tryptophan synthase beta chain: trpB.
D-Gluconic acid <=> 6-Phospho-D-gluconate. ATP + D-Gluconic acid <=> ADP + 6-Phospho-D-gluconate (R01737, EC 2.7.1.12). Catalysed by gluconokinase: gntK (jk0381).
O-Phospho-L-serine <=> L-Cysteine. O-Phospho-L-serine + Hydrogen sulfide <=> L-Cysteine + Orthophosphate (R07274, EC 2.5.1.47). Catalysed by cysteine synthase: cysK.
dTTP <=> dTMP. dTTP + H2O <=> dTMP + Diphosphate (R11323, EC 3.6.1.-). Catalysed by nucleoside triphosphate pyrophosphatase: jk1664.
Thymidine <=> dTMP. dTMP + H2O <=> Thymidine + Orthophosphate (R01569, EC 3.1.3.5). Catalysed by 5'-nucleotidase: jk1044.
3-Hydroxypimeloyl-CoA <=> 3-Oxopimeloyl-CoA. 3-Hydroxypimeloyl-CoA + NAD+ <=> 3-Oxopimeloyl-CoA + NADH + H+ (R05305, EC 1.1.1.35). Catalysed by 3-hydroxyacyl-CoA dehydrogenase / enoyl-CoA hydratase / 3-hydroxybutyryl-CoA epimerase: fadB1.
Biotin <=> Biotinyl-5'-AMP. ATP + Biotin <=> Diphosphate + Biotinyl-5'-AMP (R01074, EC 6.3.4.15). Catalysed by BirA family transcriptional regulator, biotin operon repressor / biotin---[acetyl-CoA-carboxylase] ligase: birA (jk1661).
Biotinyl-5'-AMP <=> Holo-[carboxylase]. Biotinyl-5'-AMP + Apo-[carboxylase] <=> AMP + Holo-[carboxylase] (R05145, EC 6.3.4.15). Catalysed by BirA family transcriptional regulator, biotin operon repressor / biotin---[acetyl-CoA-carboxylase] ligase: birA.
HCO3- <=> CO2. HCO3- + H+ <=> CO2 + H2O (R10092, EC 4.2.1.1). Catalysed by carbonic anhydrase: bca (jk0303).
ADP-glucose <=> alpha-Maltose 1-phosphate. ADP-glucose + D-Glucose 1-phosphate <=> ADP + alpha-Maltose 1-phosphate (R11530, EC 2.4.1.342). Catalysed by alpha-maltose-1-phosphate synthase: glgA (jk1384).
alpha-Maltose 1-phosphate <=> Amylose. alpha-Maltose 1-phosphate + Amylose(n) <=> Orthophosphate + Amylose(n+2) (R09994, EC 2.4.99.16). Catalysed by starch synthase (maltosyl-transferring): glgE (jk1329).
Maltose <=> D-Glucose. Amylose + n D-Glucose <=> n Maltose (R05196, EC 2.4.1.25). Catalysed by 4-alpha-glucanotransferase: malQ.
Tetrahydrobiopterin <=> 7,8-Dihydrobiopterin. Tetrahydrobiopterin + NADP+ <=> 7,8-Dihydrobiopterin + NADPH + H+ (R11765, EC 1.5.1.3). Catalysed by dihydrofolate reductase: folA.
Naringenin <=> Naringenin 7-O-beta-D-glucoside. Naringenin 7-O-beta-D-glucoside + H2O <=> Naringenin + beta-D-Glucose (R13081, EC 3.2.1.21). Catalysed by beta-glucosidase: jk0930.
(S)-4-Hydroxymandelonitrile <=> Dhurrin. Dhurrin + H2O <=> (S)-4-Hydroxymandelonitrile + beta-D-Glucose (R10035, EC 3.2.1.21). Catalysed by beta-glucosidase: jk0930.
Sphinganine <=> Dihydroceramide. Dihydroceramide + H2O <=> Fatty acid + Sphinganine (R06518, EC 3.5.1.23). Catalysed by neutral ceramidase: asa.
Phytosphingosine <=> Phytoceramide. Phytoceramide + H2O <=> Fatty acid + Phytosphingosine (R06528, EC 3.5.1.23). Catalysed by neutral ceramidase: asa.
5-Oxoproline <=> L-Glutamate. ATP + 5-Oxoproline + 2 H2O <=> ADP + Orthophosphate + L-Glutamate (R00251, EC 3.5.2.9). Catalysed by 5-oxoprolinase (ATP-hydrolysing) subunit A: jk0407.
Propanoate <=> Propanoyl phosphate. ATP + Propanoate <=> ADP + Propanoyl phosphate (R01353, EC 2.7.2.1). Catalysed by acetate kinase: ack.
D-Tagatose 6-phosphate <=> D-Tagatose 1,6-bisphosphate. D-Tagatose 6-phosphate + ATP <=> D-Tagatose 1,6-bisphosphate + ADP (R03236, EC 2.7.1.11). Catalysed by ATP-dependent phosphofructokinase / diphosphate-dependent phosphofructokinase: unnamed protein product.
myo-Inositol 4-phosphate <=> myo-Inositol. myo-Inositol 4-phosphate + H2O <=> myo-Inositol + Orthophosphate (R01186, EC 3.1.3.25). Catalysed by myo-inositol-1(or 4)-monophosphatase: impA, suhB.
L-Glutamate 5-semialdehyde <=> L-Glutamate. L-Glutamate 5-semialdehyde + NAD+ + H2O <=> L-Glutamate + NADH + H+ (R00245, EC 1.2.1.88). Catalysed by RHH-type transcriptional regulator, proline utilization regulon repressor / proline dehydrogenase / delta 1-pyrroline-5-carboxylate dehydrogenase: putA.
3'-Phosphoadenylyl sulfate <=> Adenylyl sulfate. 3'-Phosphoadenylyl sulfate + H2O <=> Adenylyl sulfate + Orthophosphate (R00508, EC 3.1.3.7). Catalysed by 3'(2'), 5'-bisphosphate nucleotidase: cysQ (jk0444).
UDP-L-arabinose <=> UDP-L-arabinofuranose (R09009, EC 5.4.99.9). Catalysed by UDP-galactopyranose mutase: glf.
Raffinose <=> Melibiose. Raffinose + H2O <=> Melibiose + D-Fructose (R02410, EC 3.2.1.26). Catalysed by beta-fructofuranosidase: jk1385.
Stachyose <=> D-Gal alpha 1->6D-Gal alpha 1->6D-Glucose. Stachyose + H2O <=> D-Gal alpha 1->6D-Gal alpha 1->6D-Glucose + D-Fructose (R03635, EC 3.2.1.26). Catalysed by beta-fructofuranosidase: jk1385.
sn-Glycerol 3-phosphate <=> Glycerol. sn-Glycerol 3-phosphate + H2O <=> Glycerol + Orthophosphate (R00841, EC 3.1.3.21). Catalysed by glycerol-1-phosphatase: jk0862.
sn-Glycerol 3-phosphate <=> Glycerone phosphate. sn-Glycerol 3-phosphate + NAD+ <=> Glycerone phosphate + NADH + H+ (R00842, EC 1.1.1.94). Catalysed by glycerol-3-phosphate dehydrogenase (NAD(P)+): gpsA1 (jk1218).
sn-Glycerol 3-phosphate <=> Glycerone phosphate. sn-Glycerol 3-phosphate + NADP+ <=> Glycerone phosphate + NADPH + H+ (R00844, EC 1.1.1.94). Catalysed by glycerol-3-phosphate dehydrogenase (NAD(P)+): gpsA1.
sn-Glycerol 3-phosphate <=> Glycerol. ATP + Glycerol <=> ADP + sn-Glycerol 3-phosphate (R00847, EC 2.7.1.30). Catalysed by glycerol kinase: glpK (jk1671).
N-Acetyl-D-glucosamine 6-phosphate <=> D-Glucosamine 6-phosphate. N-Acetyl-D-glucosamine 6-phosphate + H2O <=> D-Glucosamine 6-phosphate + Acetate (R02059, EC 3.5.1.25). Catalysed by N-acetylglucosamine-6-phosphate deacetylase: jk2047.
CDP-diacylglycerol <=> Phosphatidylglycerophosphate. CDP-diacylglycerol + sn-Glycerol 3-phosphate <=> CMP + Phosphatidylglycerophosphate (R01801, EC 2.7.8.5). Catalysed by CDP-diacylglycerol---glycerol-3-phosphate 3-phosphatidyltransferase: pgsA2 (jk1124).
Cardiolipin <=> Phosphatidylglycerol. 2 Phosphatidylglycerol <=> Cardiolipin + Glycerol (R07390, EC 2.7.8.-). Catalysed by cardiolipin synthase A/B: cls (jk0258).
D-Glucose 6-phosphate <=> D-Glucose. ATP + D-Glucose <=> ADP + D-Glucose 6-phosphate (R00299, EC 2.7.1.2). Catalysed by glucokinase: glk.
D-Glucose 6-phosphate <=> D-Fructose 6-phosphate (R00771, EC 5.3.1.9). Catalysed by glucose-6-phosphate isomerase: pgi.
D-Glucose 6-phosphate <=> 1D-myo-Inositol 3-phosphate (R07324, EC 5.5.1.4). Catalysed by myo-inositol-1-phosphate synthase: jk2071.
Cys-Gly <=> Glycine + L-Cysteine. Cys-Gly + H2O <=> L-Cysteine + Glycine (R00899, EC 3.4.11.1, 3.4.11.2). Catalysed by leucyl aminopeptidase: pepB (jk0709), pepA (jk1387); aminopeptidase N: pepN (jk0539).
R-S-Cysteinylglycine <=> S-Substituted L-cysteine. R-S-Cysteinylglycine + H2O <=> S-Substituted L-cysteine + Glycine (R04951, EC 3.4.11.1, 3.4.11.2). Catalysed by leucyl aminopeptidase: pepB, pepA; aminopeptidase N: pepN.
Nitroalkane <=> Nitrite. Ethylnitronate + Oxygen + Reduced FMN <=> Acetaldehyde + Nitrite + FMN + H2O (R00025, EC 1.13.12.16). Catalysed by nitronate monooxygenase: jk0070.
L-Asparagine <=> L-Aspartate. L-Asparagine + H2O <=> L-Aspartate + Ammonia (R00485, EC 3.5.1.1). Catalysed by L-asparaginase: ansA (jk0762).
L-Asparagine <=> L-Aspartate. ATP + L-Aspartate + L-Glutamine + H2O <=> AMP + Diphosphate + L-Asparagine + L-Glutamate (R00578, EC 6.3.5.4). Catalysed by asparagine synthase (glutamine-hydrolysing): asnB (jk0714).
ITP <=> IMP. ITP + H2O <=> IMP + Diphosphate (R00720, EC 3.6.1.66). Catalysed by XTP/dITP diphosphohydrolase: jk0499.
ITP <=> IDP. ATP + IDP <=> ADP + ITP (R00722, EC 2.7.4.6). Catalysed by nucleoside-diphosphate kinase: ndk.
Dolichyl phosphate D-mannose <=> GDP-mannose + Dolichyl phosphate. GDP-mannose + Dolichyl phosphate <=> GDP + Dolichyl phosphate D-mannose (R01009, EC 2.4.1.83). Catalysed by dolichol-phosphate mannosyltransferase: ppm1 (jk0935).
D-Ribose <=> D-Ribose 5-phosphate. ATP + D-Ribose <=> ADP + D-Ribose 5-phosphate (R01051, EC 2.7.1.15). Catalysed by ribokinase: rbsK (jk2077).
O-Acetyl-L-homoserine <=> L-Homocysteine. O-Acetyl-L-homoserine + Hydrogen sulfide <=> L-Homocysteine + Acetate (R01287, EC 2.5.1.49). Catalysed by O-acetylhomoserine (thiol)-lyase: metY.
Deoxycytidine <=> dCMP. dCMP + H2O <=> Deoxycytidine + Orthophosphate (R01664, EC 3.1.3.5). Catalysed by 5'-nucleotidase: jk1044.
(R)-S-Lactoylglutathione <=> (R)-Lactate. (R)-S-Lactoylglutathione + H2O <=> Glutathione + (R)-Lactate (R01736, EC 3.1.2.6). Catalysed by hydroxyacylglutathione hydrolase: jk1046.
O-Acetyl-L-homoserine <=> L-Homoserine. Acetyl-CoA + L-Homoserine <=> CoA + O-Acetyl-L-homoserine (R01776, EC 2.3.1.31). Catalysed by homoserine O-acetyltransferase/O-succinyltransferase: metX.
O-Acetyl-L-homoserine <=> L-Homocysteine. O-Acetyl-L-homoserine + Thiosulfate + Thioredoxin + H+ <=> L-Homocysteine + Sulfite + Thioredoxin disulfide + Acetate (R02026). Catalysed by cystathionine gamma-synthase: metB; O-acetylhomoserine (thiol)-lyase: metY.
Nicotinamide-beta-riboside <=> Nicotinamide. Nicotinamide-beta-riboside + Orthophosphate <=> Nicotinamide + alpha-D-Ribose 1-phosphate (R02294, EC 2.4.2.1). Catalysed by purine-nucleoside phosphorylase: deoD.
Nicotinamide-beta-riboside <=> Nicotinamide D-ribonucleotide. Nicotinamide D-ribonucleotide + H2O <=> Nicotinamide-beta-riboside + Orthophosphate (R02323, EC 3.1.3.5). Catalysed by 5'-nucleotidase: jk1044.
Nicotinamide D-ribonucleotide <=> NAD+. ATP + Nicotinamide D-ribonucleotide <=> Diphosphate + NAD+ (R00137, EC 2.7.7.18). Catalysed by nicotinate-nucleotide adenylyltransferase: nadD.
Nicotinamide D-ribonucleotide <=> Nicotinate D-ribonucleotide. Nicotinamide D-ribonucleotide + H2O <=> Nicotinate D-ribonucleotide + Ammonia (R02322, EC 3.5.1.42). Catalysed by nicotinamide-nucleotide amidase: jk1123.
Deoxyuridine <=> dUMP. dUMP + H2O <=> Deoxyuridine + Orthophosphate (R02102, EC 3.1.3.5). Catalysed by 5'-nucleotidase: jk1044.
Deoxyuridine <=> Uracil. Deoxyuridine + Orthophosphate <=> Uracil + 2-Deoxy-D-ribose 1-phosphate (R02484, EC 2.4.2.1). Catalysed by purine-nucleoside phosphorylase: deoD.
beta-D-Fructose 6-phosphate <=> alpha-D-Glucose 6-phosphate. alpha-D-Glucose 6-phosphate <=> beta-D-Fructose 6-phosphate (R02740, EC 5.3.1.9). Catalysed by glucose-6-phosphate isomerase: pgi.
2-Deoxy-D-ribose 5-phosphate <=> D-Glyceraldehyde 3-phosphate. 2-Deoxy-D-ribose 5-phosphate <=> D-Glyceraldehyde 3-phosphate + Acetaldehyde (R01066, EC 4.1.2.4). Catalysed by deoxyribose-phosphate aldolase: deoC (jk1923).
2-Deoxy-D-ribose 5-phosphate <=> Deoxyribose. 2-Deoxy-D-ribose 5-phosphate + ADP <=> Deoxyribose + ATP (R02750, EC 2.7.1.15). Catalysed by ribokinase: rbsK.
3-Oxoacyl-[acyl-carrier protein] <=> (3R)-3-Hydroxyacyl-[acyl-carrier protein]. (3R)-3-Hydroxyacyl-[acyl-carrier protein] + NADP+ <=> 3-Oxoacyl-[acyl-carrier protein] + NADPH + H+ (R02767, EC 1.1.1.100). Catalysed by 3-oxoacyl-[acyl-carrier protein] reductase: fabG2.
UDP-N-acetylmuramoyl-L-alanine <=> UDP-N-acetylmuramoyl-L-alanyl-D-glutamate. ATP + UDP-N-acetylmuramoyl-L-alanine + D-Glutamate <=> ADP + Orthophosphate + UDP-N-acetylmuramoyl-L-alanyl-D-glutamate (R02783, EC 6.3.2.9). Catalysed by UDP-N-acetylmuramoylalanine--D-glutamate ligase: murD (jk0748).
UDP-N-acetylmuramoyl-L-alanyl-gamma-D-glutamyl-L-lysine <=> UDPMurNAc(oyl-L-Ala-D-gamma-Glu-L-Lys-D-Ala-D-Ala). ATP + UDP-N-acetylmuramoyl-L-alanyl-gamma-D-glutamyl-L-lysine + D-Alanyl-D-alanine <=> ADP + Orthophosphate + UDPMurNAc(oyl-L-Ala-D-gamma-Glu-L-Lys-D-Ala-D-Ala) (R04573, EC 6.3.2.10). Catalysed by UDP-N-acetylmuramoyl-tripeptide--D-alanyl-D-alanine ligase: murF.
UDPMurNAc(oyl-L-Ala-D-gamma-Glu-L-Lys-D-Ala-D-Ala) <=> MurAc(oyl-L-Ala-D-gamma-Glu-L-Lys-D-Ala-D-Ala)-diphospho-undecaprenol. UDPMurNAc(oyl-L-Ala-D-gamma-Glu-L-Lys-D-Ala-D-Ala) + di-trans,poly-cis-Undecaprenyl phosphate <=> UMP + MurAc(oyl-L-Ala-D-gamma-Glu-L-Lys-D-Ala-D-Ala)-diphospho-undecaprenol (R05629, EC 2.7.8.13). Catalysed by phospho-N-acetylmuramoyl-pentapeptide-transferase: murX.
MurAc(oyl-L-Ala-D-gamma-Glu-L-Lys-D-Ala-D-Ala)-diphospho-undecaprenol <=> Undecaprenyl-diphospho-N-acetylmuramoyl-(N-acetylglucosamine)-L-alanyl-gamma-D-glutamyl-L-lysyl-D-alanyl-D-alanine. MurAc(oyl-L-Ala-D-gamma-Glu-L-Lys-D-Ala-D-Ala)-diphospho-undecaprenol + UDP-N-acetyl-alpha-D-glucosamine <=> Undecaprenyl-diphospho-N-acetylmuramoyl-(N-acetylglucosamine)-L-alanyl-gamma-D-glutamyl-L-lysyl-D-alanyl-D-alanine + UDP (R05662, EC 2.4.1.227). Catalysed by UDP-N-acetylglucosamine--N-acetylmuramyl-(pentapeptide) pyrophosphoryl-undecaprenol N-acetylglucosamine transferase: murG.
Undecaprenyl-diphospho-N-acetylmuramoyl-(N-acetylglucosamine)-L-alanyl-gamma-D-glutamyl-L-lysyl-D-alanyl-D-alanine <=> Undecaprenyl-diphospho-N-acetylmuramoyl-(N-acetylglucosamine)-L-alanyl-D-isoglutaminyl-L-lysyl-D-alanyl-D-alanine. ATP + Undecaprenyl-diphospho-N-acetylmuramoyl-(N-acetylglucosamine)-L-alanyl-gamma-D-glutamyl-L-lysyl-D-alanyl-D-alanine + Ammonia <=> ADP + Orthophosphate + Undecaprenyl-diphospho-N-acetylmuramoyl-(N-acetylglucosamine)-L-alanyl-D-isoglutaminyl-L-lysyl-D-alanyl-D-alanine (R05030, EC 6.3.5.13). Catalysed by lipid II isoglutaminyl synthase (glutamine-hydrolysing): jk2008; lipid II isoglutaminyl synthase (glutamine-hydrolysing): jk2007.
XTP <=> Xanthosine 5'-phosphate. XTP + H2O <=> Xanthosine 5'-phosphate + Diphosphate (R02720, EC 3.6.1.66). Catalysed by XTP/dITP diphosphohydrolase: jk0499.
Pantetheine <=> Pantetheine 4'-phosphate. ATP + Pantetheine <=> ADP + Pantetheine 4'-phosphate (R02971, EC 2.7.1.33). Catalysed by type I pantothenate kinase: coaA.
3-Mercaptolactate <=> Mercaptopyruvate. 3-Mercaptolactate + NAD+ <=> Mercaptopyruvate + NADH + H+ (R03104, EC 1.1.1.27). Catalysed by L-lactate dehydrogenase: ldh.
UDP-N-acetylmuramoyl-L-alanine <=> UDP-N-acetylmuramate. ATP + UDP-N-acetylmuramate + L-Alanine <=> ADP + Orthophosphate + UDP-N-acetylmuramoyl-L-alanine (R03193, EC 6.3.2.8). Catalysed by UDP-N-acetylmuramate--alanine ligase: murC (jk0751).
O-Acetyl-L-homoserine <=> L-Cystathionine. O-Acetyl-L-homoserine + L-Cysteine <=> L-Cystathionine + Acetate (R03217, EC 2.5.1.48). Catalysed by cystathionine gamma-synthase: metB.
Carbamate <=> Carbamoyl phosphate. ATP + Carbamate <=> ADP + Carbamoyl phosphate (R01395, EC 6.3.5.5). Catalysed by carbamoyl-phosphate synthase large subunit: carB; carbamoyl-phosphate synthase small subunit: carA.
D-Allose 6-phosphate <=> D-Allulose 6-phosphate (R09030, EC 5.3.1.6). Catalysed by ribose 5-phosphate isomerase B: rpi.
L-Selenocysteine <=> L-Alanine + Hydrogen selenide. L-Selenocysteine + Reduced acceptor <=> Hydrogen selenide + L-Alanine + Acceptor (R03599, EC 4.4.1.16). Catalysed by cysteine desulfurase / selenocysteine lyase: sufS (jk0981).
Glutaminyl-tRNA <=> L-Glutamyl-tRNA(Gln). Glutaminyl-tRNA + L-Glutamate + Orthophosphate + ADP <=> L-Glutamyl-tRNA(Gln) + L-Glutamine + ATP + H2O (R03905, EC 6.3.5.7). Catalysed by aspartyl-tRNA(Asn)/glutamyl-tRNA(Gln) amidotransferase subunit A: gatA (jk1311); aspartyl-tRNA(Asn)/glutamyl-tRNA(Gln) amidotransferase subunit B: gatB (jk1306).
3-Hydroxyisovaleryl-CoA <=> 3-Methylcrotonyl-CoA. 3-Hydroxyisovaleryl-CoA <=> 3-Methylcrotonyl-CoA + H2O (R04137, EC 4.2.1.17). Catalysed by enoyl-CoA hydratase: echA1; 3-hydroxyacyl-CoA dehydrogenase / enoyl-CoA hydratase / 3-hydroxybutyryl-CoA epimerase: fadB1.
(2S,3S)-3-Hydroxy-2-methylbutanoyl-CoA <=> 2-Methylacetoacetyl-CoA. (2S,3S)-3-Hydroxy-2-methylbutanoyl-CoA + NAD+ <=> 2-Methylacetoacetyl-CoA + NADH + H+ (R04203, EC 1.1.1.35). Catalysed by 3-hydroxyacyl-CoA dehydrogenase / enoyl-CoA hydratase / 3-hydroxybutyryl-CoA epimerase: fadB1.
(2S,3S)-3-Hydroxy-2-methylbutanoyl-CoA <=> 2-Methylbut-2-enoyl-CoA. (2S,3S)-3-Hydroxy-2-methylbutanoyl-CoA <=> 2-Methylbut-2-enoyl-CoA + H2O (R04204, EC 4.2.1.17). Catalysed by enoyl-CoA hydratase: echA1; 3-hydroxyacyl-CoA dehydrogenase / enoyl-CoA hydratase / 3-hydroxybutyryl-CoA epimerase: fadB1.
2-Methylbut-2-enoyl-CoA <=> (S)-2-Methylbutanoyl-CoA. (S)-2-Methylbutanoyl-CoA + Acceptor <=> 2-Methylbut-2-enoyl-CoA + Reduced acceptor (R03172, EC 1.3.8.5, 1.3.8.7). Catalysed by acyl-CoA dehydrogenase: fadE2, fadE4, fadE7; short-chain 2-methylacyl-CoA dehydrogenase: fadE8.
O-1-Alk-1-enyl-2-acyl-sn-glycero-3-phosphoethanolamine <=> 1-Alkenyl-2-acylglycerol. O-1-Alk-1-enyl-2-acyl-sn-glycero-3-phosphoethanolamine + H2O <=> 1-Alkenyl-2-acylglycerol + Ethanolamine phosphate (R07381, EC 3.1.4.3). Catalysed by phospholipase C: acpA.
L-Selenocysteine <=> L-Selenocystathionine. O-Phosphorylhomoserine + L-Selenocysteine <=> L-Selenocystathionine + Orthophosphate (R04944, EC 2.5.1.48). Catalysed by cystathionine gamma-synthase: metB.
L-Selenocystathionine <=> Selenohomocysteine. L-Selenocystathionine + H2O <=> Selenohomocysteine + Ammonia + Pyruvate (R04941, EC 4.4.1.13). Catalysed by cysteine-S-conjugate beta-lyase: aecD.
Selenohomocysteine <=> L-Selenomethionine. Selenohomocysteine + 5-Methyltetrahydropteroyltri-L-glutamate <=> L-Selenomethionine + Tetrahydropteroyltri-L-glutamate (R09365, EC 2.1.1.14). Catalysed by 5-methyltetrahydropteroyltriglutamate--homocysteine methyltransferase: metE.
L-Selenomethionine <=> Selenomethionyl-tRNA(Met). ATP + L-Selenomethionine + tRNA(Met) <=> AMP + Diphosphate + Selenomethionyl-tRNA(Met) (R04773, EC 6.1.1.10). Catalysed by methionyl-tRNA synthetase: metS (jk1516).
L-Selenocysteine <=> L-Selenocystathionine. O-Succinyl-L-homoserine + L-Selenocysteine <=> L-Selenocystathionine + Succinate (R04946, EC 2.5.1.48). Catalysed by cystathionine gamma-synthase: metB.
Linamarin <=> Acetone cyanohydrin. Linamarin + H2O <=> Acetone cyanohydrin + beta-D-Glucose (R10040, EC 3.2.1.21). Catalysed by beta-glucosidase: jk0930.
(S)-2-Aminobutanoate <=> 2-Oxobutanoate. (S)-2-Aminobutanoate + 2-Oxoglutarate <=> 2-Oxobutanoate + L-Glutamate (R10991, EC 2.6.1.42). Catalysed by branched-chain amino acid aminotransferase: ilvE.
Daidzin <=> Daidzein. Daidzin + H2O <=> Daidzein + beta-D-Glucose (R13051, EC 3.2.1.21). Catalysed by beta-glucosidase: jk0930.

Other genes on the map:
atpB (jk1341): ATP synthase A chain [K02108]
atpF (jk1339): ATP synthase B chain [K02109]
atpE (jk1340): ATP synthase C chain [K02110]
atpA (jk1337): ATP synthase alpha chain [K02111; EC 7.1.2.2, 7.2.2.1]
atpD (jk1335): ATP synthase beta chain [K02112; EC 7.1.2.2, 7.2.2.1]
atpH (jk1338): ATP synthase delta chain [K02113]
atpC (jk1334): ATP synthase epsilon chain [K02114]
atpG (jk1336): ATP synthase gamma chain [K02115]
ctaD (jk0481): cytochrome c oxidase subunit I [K02274; EC 7.1.1.9]
ctaC (jk0716): cytochrome c oxidase subunit II [K02275; EC 7.1.1.9]
ctaE (jk0719): cytochrome c oxidase subunit III [K02276; EC 7.1.1.9]
ftsI (jk0744): penicillin-binding protein [K03587; EC 3.4.16.4]
ndh (jk0914): NADH dehydrogenase [K03885; EC 1.6.5.9]
qcrC (jk0720): ubiquinol-cytochrome C reductase cytochrome C subunit [K03889; EC 7.1.1.8]
qcrA (jk0721): ubiquinol-cytochrome C reductase iron-sulfur protein [K03890; EC 7.1.1.8]
qcrB (jk0722): ubiquinol-cytochrome c reductase cytochrome b subunit [K03891; EC 7.1.1.8]
pbp2A (jk0039): putative penicillin-binding protein 2 [K05364]
pbp4 (jk0275): putative penicillin-binding protein 4 [K07259; EC 3.4.16.4, 3.4.21.-]
pvdA (jk1780): putative L-ornithine N5-oxygenase [K10531; EC 1.14.13.195, 1.14.13.196]
jk0086: putative membrane protein [K13686; EC 2.4.2.46]
ctaF (jk0717): putative membrane protein [K27109; EC 7.1.1.9]
jk1648: cell wall biosynthesis protein [K27775]

Modules complete in this genome:
Valine/isoleucine biosynthesis, pyruvate => valine / 2-oxobutanoate => isoleucine (M00019)
Serine biosynthesis, glycerate-3P => serine (M00020)
Cysteine biosynthesis, serine => cysteine (M00021)
Tetrahydrofolate biosynthesis, GTP => THF (M00126)
Ornithine biosynthesis, glutamate => ornithine (M00028)
Methionine degradation (M00035)
De novo purine biosynthesis, PRPP + glutamine => IMP (M00048)
Adenine ribonucleotide biosynthesis, IMP => ADP,ATP (M00049)
Guanine ribonucleotide biosynthesis, IMP => GDP,GTP (M00050)
Pyrimidine ribonucleotide biosynthesis, UMP => UDP/UTP,CDP/CTP (M00052)
Deoxyribonucleotide biosynthesis, ADP/GDP/CDP/UDP => dATP/dGTP/dCTP/dUTP (M00053)
beta-Oxidation, acyl-CoA synthesis (M00086)
C1-unit interconversion, prokaryotes (M00140)
Citrate cycle, first carbon oxidation, oxaloacetate => 2-oxoglutarate (M00010)
Citrate cycle, second carbon oxidation, 2-oxoglutarate => oxaloacetate (M00011)
Glyoxylate cycle (M00012)
Glycolysis, core module involving three-carbon compounds (M00002)
Gluconeogenesis, oxaloacetate => fructose-6P (M00003)
Pentose phosphate pathway (Pentose phosphate cycle) (M00004)
PRPP biosynthesis, ribose-5P => PRPP (M00005)
Pentose phosphate pathway, oxidative phase, glucose-6P => ribulose-5P (M00006)
Glycolysis (Embden-Meyerhof pathway), glucose => pyruvate (M00001)
Pentose phosphate pathway, non-oxidative phase, fructose-6P => ribose-5P (M00007)
Citrate cycle (TCA cycle, Krebs cycle) (M00009)
Proline biosynthesis, glutamate => proline (M00015)
Lysine biosynthesis, succinyl-DAP pathway, aspartate => lysine (M00016)
Methionine biosynthesis, aspartate => homoserine => methionine (M00017)
Threonine biosynthesis, aspartate => homoserine => threonine (M00018)
Coenzyme A biosynthesis, pantothenate => CoA (M00120)
Lycopene biosynthesis, geranylgeranyl-PP => lycopene (M00097)
Cytochrome bc1 complex respiratory unit (M00151)
Cytochrome c oxidase, prokaryotes (M00155)
UDP-Glc biosynthesis, Glc => UDP-Glc (M00549)
Betaine biosynthesis, choline => betaine (M00555)
Glycine cleavage system (M00621)
Galactose degradation, Leloir pathway, galactose => alpha-D-glucose-1P (M00632)
UDP-Gal biosynthesis, Gal => UDP-Gal (M00554)
Isoleucine biosynthesis, threonine => 2-oxobutanoate => isoleucine (M00570)
F-type ATPase, prokaryotes and chloroplasts (M00157)
Phosphate acetyltransferase-acetate kinase pathway, acetyl-CoA => acetate (M00579)
Leucine biosynthesis, 2-oxoisovalerate => 2-oxoisocaproate (M00432)
CAM (Crassulacean acid metabolism), dark (M00168)
Pyruvate oxidation, pyruvate => acetyl-CoA (M00307)
Arginine biosynthesis, ornithine => arginine (M00844)
dTDP-L-Rha biosynthesis, Glc-1P => dTDP-L-Rha (M00793)
Lipoic acid biosynthesis, plants and bacteria, octanoyl-ACP => dihydrolipoyl-E2/H (M00881)
Pyrimidine deoxyribonucleotide biosynthesis, UDP => dTTP (M00938)
Proline degradation, proline => glutamate (M00970)
Heme biosynthesis, bacteria, glutamyl-tRNA => coproporphyrin III => heme (M00926)
UDP-GlcNAc biosynthesis, prokaryotes, Fru-6P => UDP-GlcNAc (M00909)
Pyridoxal phosphate biosynthesis, R5P + glyceraldehyde-3P + glutamine => pyridoxal-P (M00916)
UDP-MurNAc biosynthesis, Fru-6P => UDP-MurNAc (M00995)
Galactofuranan biosynthesis, decaprenyl phosphate + UDP-GlcNAc (+ dTDP-Rha/UDP-Galf) => GL-5 (M00888)
UDP-Galf biosynthesis, UDP-Glc => UDP-Galf (M01004)
Methylcitrate cycle (M00982)
GDP-Man biosynthesis, Fru-6P => GDP-Man (M01000)
